Model Exported from COBRA Toolbox (hongzhonglu/yeast_GEM_multi_omics_analysis): Sphingolipid metabolism
Organism: Saccharomyces cerevisiae S288C
8 reactions and 3 genes.

reaction | equation | compartment | EC | gene rule | PMID
r_0260: ceramide-1 hydroxylase (24C) | ceramide-1 (C24) + H+ + NADPH + oxygen → ceramide-2' (C24) + H2O + NADP(+) | cytoplasm | - | SCS7 | -
r_0261: ceramide-1 hydroxylase (26C) | ceramide-1 (C26) + H+ + NADPH + oxygen → ceramide-2 (C26) + H2O + NADP(+) | cytoplasm | - | SUR2 | -
r_0268: ceramide-3 synthase (26C) | ceramide-2 (C26) + H+ + NADPH + oxygen → ceramide-3 (C26) + H2O + NADP(+) | cytoplasm | - | SCS7 | -
r_0270: ceramide-4 synthase (26C) | ceramide-3 (C26) + H+ + NADPH + oxygen → ceramide-4 (C26) + H2O + NADP(+) | cytoplasm | - | SCS7 | -
r_0262: ceramide-1 hydroxylase (26C) | ceramide-1 (C26) + H+ + NADPH + oxygen → ceramide-2' (C26) + H2O + NADP(+) | cytoplasm | - | SCS7 | -
r_0919: phytoceramidase | lignoceric acid + phytosphingosine → ceramide-2 (C24) + H2O | cytoplasm | - | YPC1 | -
r_0267: ceramide-3 synthase (24C) | ceramide-2 (C24) + H+ + NADPH + oxygen → ceramide-3 (C24) + H2O + NADP(+) | cytoplasm | - | SCS7 | -
r_0269: ceramide-4 synthase (24C) | ceramide-3 (C24) + H+ + NADPH + oxygen → ceramide-4 (C24) + H2O + NADP(+) | cytoplasm | - | SCS7 | -